A KEGG organism pathway
Organism: Wolbachia endosymbiont of Zygogramma bicolorata (Prokaryotes > Bacteria > Alphaproteobacteria > Wolbachia)
Derived from the reference map by orthology, which does not show that the pathway is active here.
Only part of this genome's gene assignments is listed here.

Reactions
  CDP-diacylglycerol => Phosphatidylglycerophosphate. CDP-diacylglycerol + sn-Glycerol 3-phosphate <=> CMP + Phosphatidylglycerophosphate (R01801, EC 2.7.8.5). Catalysed by CDP-diacylglycerol---glycerol-3-phosphate 3-phosphatidyltransferase: pgsA (WKH12_04150).

Name of this pathway: Glycerophospholipid metabolism - Wolbachia endosymbiont of Zygogramma bicolorata
KEGG pathway wenz00564
Class: Metabolism > Lipid metabolism
